One subsystem of AGORA2 Clostridium botulinum CB11 1 1, a genome-scale metabolic model of Clostridium botulinum CB11 1 1, version 2.01: 13 reactions and 12 genes.

1. aconitase (half-reaction A, Citrate hydro-lyase), EC 4.2.1.3
   Citrate <=> cis-Aconitate + H2O  (cytosol)
   Genes: unknown gene and (WP_017825690.1 or H350_RS0106305)
   MetaNetX MNXR443

2. aconitase (half-reaction B, Isocitrate hydro-lyase), EC 4.2.1.3
   cis-Aconitate + H2O <=> Isocitrate  (cytosol)
   Genes: (H350_RS0106305 or WP_017825690.1) and unknown gene
   MetaNetX MNXR30609

3. Isocitrate Dehydrogenase (NADP), EC 1.1.1.42
   Isocitrate + NADP+ => 2-Oxoglutarate + CO2 + NADPH  (cytosol)
   Genes: 1289590.3.2795_7.peg

4. 2-oxoglutarate dehydrogenase, EC 1.2.4.2
   2-Oxoglutarate + H+ + Thiamine diphosphate => 3-Carboxy-1-hydroxypropyl-ThPP + CO2  (cytosol)
   Genes: 1289590.3.355_13.peg
   MetaNetX MNXR70375

5. 3-Carboxy-1-hydroxypropyl-ThPP:lipoamide, EC 1.2.4.2
   3-Carboxy-1-hydroxypropyl-ThPP + lipoamide <=> S-Succinyldihydrolipoamide + Thiamine diphosphate  (cytosol)
   Genes: 1289590.3.355_13.peg
   MetaNetX MNXR79613

6. fumarate reductase, EC 1.3.99.1
   Fumarate + Menaquinol 8 => Menaquinone 8 + Succinate  (cytosol)
   MetaNetX MNXR26704

7. fumarate reductase, EC 1.3.99.1
   2-Demethylmenaquinol 8 + Fumarate => 2-Demethylmenaquinone 8 + Succinate  (cytosol)
   MetaNetX MNXR69006

8. fumarate reductase, EC 1.3.99.1
   Fumarate + Ubiquinol-8 => Ubiquinone-8 + Succinate  (cytosol)

9. Fumarase, EC 4.2.1.2
   Fumarate + H2O <=> L-malate  (cytosol)
   Genes: 1289590.3.1659.peg or 1289590.3.1660_34.peg
   Rhea 12463; KEGG R01082; MetaNetX MNXR99705

10. Oxaloacetate synthase, reversible, EC 2.3.3.1, 2.3.3.3, 4.1.3.7
   Citrate + CoA + H+ <=> Acetyl-CoA + H2O + Oxaloacetate  (cytosol)
   Genes: H350_RS0114470 or WP_017826548.1
   MetaNetX MNXR1298

11. ITP oxaloacetate carboxy lyase adding ITP phosphoenolpyruvate forming, irreversible
   ITP(3-) + Oxaloacetate => CO2 + IDP(3-) + Phosphoenolpyruvate  (cytosol)
   Genes: WP_012451072.1 or H350_RS0111015

12. phosphoenolpyruvate carboxykinase, EC 4.1.1.49
   ATP + Oxaloacetate => ADP + CO2 + Phosphoenolpyruvate  (cytosol)
   Genes: 1289590.3.2937_20.peg or 1289590.3.2938_20.peg

13. succinyl-CoA:enzyme N6-(dihydrolipoyl)lysine S-succinyltransferase, irreversible
   dihydrolipoamide + Succinyl-CoA => S-Succinyldihydrolipoamide + CoA  (cytosol)
   Genes: 1289590.3.355_13.peg

Genes: 1289590.3.355_13.peg, WP_017825690.1, H350_RS0106305, 1289590.3.1659.peg, 1289590.3.1660_34.peg, 1289590.3.2795_7.peg, WP_012451072.1, H350_RS0111015, H350_RS0114470, WP_017826548.1, 1289590.3.2937_20.peg, 1289590.3.2938_20.peg

Subsystem: Citric acid cycle